bin22.mdl (vicru93/Community-scale-metabolic-modelling-in-AD): Histidine metabolism
Organism: an organism or community that the file does not name
15 reactions and 24 genes.
The model file names no subsystems; reactions are grouped by the subsystem or pathway that their identifiers have in BiGG, VMH, KEGG or MetaCyc, so a group may be only a fragment of its pathway.

reaction | equation | compartment | EC | gene rule | PMID
rxn02320_c0: 5-Amino-2-oxopentanoate:2-oxoglutarate aminotransferase | 2-Oxoglutarate + L-histidinol-phosphate ⇌ L-Glutamate + imidazole acetol-phosphate | cytosol | 2.6.1.9 | bin22.fa_assembly.RAST.CDS.1300_mRNA and bin22.fa_assembly.RAST.CDS.1300 | -
rxn01639_c0: N-Formimino-L-glutamate formiminohydrolase | L-Glutamate + Formamide → H2O + N-Formimino-L-glutamate | cytosol | 3.5.3.8 | bin22.fa_assembly.RAST.CDS.297 and bin22.fa_assembly.RAST.CDS.297_mRNA | -
rxn01641_c0: 5-Formiminotetrahydrofolate:L-glutamate N-formiminotransferase | L-Glutamate + 5-Formiminotetrahydrofolate ⇌ Tetrahydrofolate + N-Formimino-L-glutamate | cytosol | 2.1.2.5 | bin22.fa_assembly.RAST.CDS.1011 or bin22.fa_assembly.RAST.CDS.1011 | -
rxn00789_c0: 1-(5-phospho-D-ribosyl)-ATP:diphosphate phospho-alpha-D-ribosyl-transferase | ATP + PRPP → PPi + H+ + Phosphoribosyl-ATP | cytosol | 2.4.2.17 | (bin22.fa_assembly.RAST.CDS.510_mRNA and bin22.fa_assembly.RAST.CDS.510) or bin22.fa_assembly.RAST.CDS.511 | -
rxn02834_c0: Phosphoribosyl-ATP pyrophosphohydrolase | H2O + Phosphoribosyl-ATP → PPi + 2 H+ + Phosphoribosyl-AMP | cytosol | 3.6.1.31 | - | -
rxn02835_c0: 1-(5-phospho-D-ribosyl)-AMP 1,6-hydrolase | Phosphoribosyl-AMP + H2O → phosphoribosylformiminoaicar-phosphate | cytosol | 3.5.4.19 | - | -
rxn03175_c0: N-(5'-Phospho-D-ribosylformimino)-5-amino-1- (5''-phospho-D-ribosyl)-4-imidazolecarboxamide ketol-isomerase | H+ + phosphoribosylformiminoaicar-phosphate ⇌ phosphoribulosylformimino-AICAR-phosphate | cytosol | 5.3.1.16 | bin22.fa_assembly.RAST.CDS.513 and bin22.fa_assembly.RAST.CDS.513_mRNA | -
rxn03135_c0: Imidazole-glycerol-3-phosphate synthase | L-Glutamine + phosphoribulosylformimino-AICAR-phosphate → L-Glutamate + 2 H+ + D-erythro-imidazol-glycerol-phosphate + AICAR | cytosol | 2.4.2.-, 4.1.3.-, 4.3.2.10 | - | -
rxn02473_c0: D-erythro-1-(Imidazol-4-yl)glycerol 3-phosphate hydro-lyase | D-erythro-imidazol-glycerol-phosphate → H2O + imidazole acetol-phosphate | cytosol | 4.2.1.19 | bin22.fa_assembly.RAST.CDS.512 and bin22.fa_assembly.RAST.CDS.512_mRNA | -
rxn01642_c0: 4-imidazolone-5-propanoate amidohydrolase | H2O + H+ + 4-Imidazolone-5-propanoate → N-Formimino-L-glutamate | cytosol | 3.5.2.7 | bin22.fa_assembly.RAST.CDS.1010_mRNA and bin22.fa_assembly.RAST.CDS.1010 | -
rxn02085_c0: 4,5-Dihydro-4-oxo-5-imidazolepropanoate hydro-lyase | H+ + 4-Imidazolone-5-propanoate ⇌ H2O + Urocanate | cytosol | 4.2.1.49 | bin22.fa_assembly.RAST.CDS.904 and bin22.fa_assembly.RAST.CDS.996 and bin22.fa_assembly.RAST.CDS.904_mRNA and bin22.fa_assembly.RAST.CDS.996_mRNA | -
rxn02160_c0: L-Histidinol-phosphate phosphohydrolase | H2O + L-histidinol-phosphate → Phosphate + L-Histidinol | cytosol | 3.1.3.15 | - | -
rxn02159_c0: L-Histidinol:NAD+ oxidoreductase | NAD + L-Histidinol ⇌ NADH + H+ + L-Histidinal | cytosol | 1.1.1.23 | bin22.fa_assembly.RAST.CDS.151_mRNA and bin22.fa_assembly.RAST.CDS.151 | -
rxn00863_c0: L-Histidinal:NAD+ oxidoreductase | H2O + NAD + L-Histidinal → NADH + 2 H+ + L-Histidine | cytosol | 1.1.1.23 | bin22.fa_assembly.RAST.CDS.151_mRNA and bin22.fa_assembly.RAST.CDS.151 | -
rxn00867_c0: L-histidine ammonia-lyase (urocanate-forming) | L-Histidine → NH3 + Urocanate | cytosol | 4.3.1.3 | bin22.fa_assembly.RAST.CDS.903 and bin22.fa_assembly.RAST.CDS.903_mRNA and bin22.fa_assembly.RAST.CDS.2014 and bin22.fa_assembly.RAST.CDS.2014_mRNA | -